ARACHIDONIC ACID METABOLISM in an organism or community that the file does not name
Subsystem of reduced_model_S29 (LewisLabUCSD/iCHO3K), a genome-scale metabolic model of an organism or community that the file does not name. It holds 11 reactions and 15 genes.

reaction | equation | compartment | EC | gene rule | PMID
HMR_0960: GapFill-R07034 | 2 reduced glutathione + 5-hydroperoxy-6-trans-8,11,14-cis-eicosatetraenoate ⇌ h2o + oxidized glutathione + 5(s)-hete | cytosol | - | Gpx2 or Gpx7 or Gpx3 or Gpx6 or Gpx5 or Gpx1 or Gpx8 | -
RE3476C: RE3476 | nicotinamide adenine dinucleotide phosphate + 5(s)-hete ⇌ proton + nicotinamide adenine dinucleotide phosphate - reduced + 5-oxo-(6e,8z,11z,14z)-eicosatetraenoic acid | cytosol | - | Chcr2 or LOC100752270 or Chcr1 | -
HMR_0980: Carbonyl Reductase (NADPH) | nicotinamide adenine dinucleotide phosphate + 5,12-dihydroxy-6,8,10,14-eicosatetraenoic acid ⇌ proton + nicotinamide adenine dinucleotide phosphate - reduced + 5-oxo-(6e,8z,11z,14z)-eicosatetraenoic acid | cytosol | - | LOC100771290 or Cbr3 | -
RE3526C: RE3526 | o2 + 2 5-oxo-(6e,8z,11z,14z)-eicosatetraenoic acid → 2 5-oxo-12(s)-hydroxy-eicosa-6e,8z,10e,14z-tetraenoate | cytosol | - | Alox12 | -
RE3470C: RE3470 | nicotinamide adenine dinucleotide phosphate + 5,12-dihydroxy-6,8,10,14-eicosatetraenoic acid ⇌ proton + nicotinamide adenine dinucleotide phosphate - reduced + 5-oxo-12(s)-hydroxy-eicosa-6e,8z,10e,14z-tetraenoate | cytosol | - | Chcr2 or LOC100752270 or Chcr1 | -
HMR_1033: Arachidonate:Oxygen 12-Oxidoreductase | o2 + arachidonic acid → 12(S)-HPETE | endoplasmic reticulum | - | Alox12 | -
HMR_1049: Glutathione Peroxidase | 12(S)-HPETE ⇌ (5z,9e,14z)-(8xi,11r,12s)-11,12-epoxy-8-hydroxyicosa-5,9,14-trienoate | endoplasmic reticulum | - | Gpx7 or Prdx6 or Gpx8 or Gpx4 or Gpx2 or Gpx6 or Gpx3 or Gpx5 or Gpx1 | -
HMR_1034: Arachidonate:Oxygen 12-Oxidoreductase | o2 + arachidonic acid → 12(S)-HPETE | peroxisome | - | Alox12 | -
HMR_1048: Glutathione Peroxidase | 12(S)-HPETE ⇌ (5z,9e,14z)-(8xi,11r,12s)-11,12-epoxy-8-hydroxyicosa-5,9,14-trienoate | peroxisome | - | Gpx7 or Prdx6 or Gpx8 or Gpx4 or Gpx2 or Gpx6 or Gpx3 or Gpx5 or Gpx1 | -
RE3520C: RE3520 | 12(S)-HPETE ⇌ (5z,9e,14z)-(8xi,11r,12s)-11,12-epoxy-8-hydroxyicosa-5,9,14-trienoate | cytosol | - | Gpx4 | -
RE3520E: RE3520 | 12(S)-HPETE ⇌ (5z,9e,14z)-(8xi,11r,12s)-11,12-epoxy-8-hydroxyicosa-5,9,14-trienoate | extracellular space | - | Gpx5 or Gpx6 or Gpx7 or Gpx3 | -

Genes: Gpx2, Gpx7, Gpx3, Gpx6, Gpx5, Gpx1, Gpx8, LOC100771290, Cbr3, Alox12, Prdx6, Gpx4, Chcr2, LOC100752270, Chcr1